Pathway: Metabolic pathways - Hippocampus comes (tiger tail seahorse) (part 8 of 13)
KEGG pathway hcq01100
Organism: Hippocampus comes (tiger tail seahorse) (Eukaryotes > Animals > Fishes > other Teleostei)
Genes are placed on KEGG's reference pathway by orthology. The organism may not use every step.

## Further reactions
  Zymosterol <=> 5alpha-Cholesta-7,24-dien-3beta-ol (R04804, EC 5.3.3.5). Catalysed by cholestenol Delta-isomerase: ebp.
  Desmosterol <=> Cholesterol. Cholesterol + NADP+ <=> Desmosterol + H+ + NADPH (R01457, EC 1.3.1.72). Catalysed by Delta24-sterol reductase: dhcr24.
  7-Dehydrodesmosterol <=> 7-Dehydrocholesterol. 7-Dehydrodesmosterol + NADPH + H+ <=> 7-Dehydrocholesterol + NADP+ (R07507, EC 1.3.1.72). Catalysed by Delta24-sterol reductase: dhcr24.
  Lathosterol <=> 5alpha-Cholesta-7,24-dien-3beta-ol. Lathosterol + NADP+ <=> 5alpha-Cholesta-7,24-dien-3beta-ol + NADPH + H+ (R05703, EC 1.3.1.72). Catalysed by Delta24-sterol reductase: dhcr24.
  2-Methylpropanoyl-CoA <=> 2-Methylprop-2-enoyl-CoA. 2-Methylpropanoyl-CoA + Acceptor <=> 2-Methylprop-2-enoyl-CoA + Reduced acceptor (R02661, EC 1.3.8.1, 1.3.8.5, 1.3.8.7, 1.3.99.-). Catalysed by butyryl-CoA dehydrogenase: acads; acyl-CoA dehydrogenase: acadm; short-chain 2-methylacyl-CoA dehydrogenase: acadsb; isobutyryl-CoA dehydrogenase: acad8 (109518502).
  2-Methylprop-2-enoyl-CoA <=> (S)-3-Hydroxyisobutyryl-CoA. 2-Methylprop-2-enoyl-CoA + H2O <=> (S)-3-Hydroxyisobutyryl-CoA (R04224, EC 4.2.1.17). Catalysed by enoyl-CoA hydratase: echs1; enoyl-CoA hydratase / 3-hydroxyacyl-CoA dehydrogenase / 3,2-trans-enoyl-CoA isomerase: ehhadh; enoyl-CoA hydratase / long-chain 3-hydroxyacyl-CoA dehydrogenase: hadhab, hadhaa.
  (S)-3-Hydroxyisobutyryl-CoA <=> (S)-3-Hydroxyisobutyrate. (S)-3-Hydroxyisobutyryl-CoA + H2O <=> CoA + (S)-3-Hydroxyisobutyrate (R05064, EC 3.1.2.4). Catalysed by 3-hydroxyisobutyryl-CoA hydrolase: hibch.
  (S)-3-Hydroxyisobutyrate <=> (S)-Methylmalonate semialdehyde. (S)-3-Hydroxyisobutyrate + NAD+ <=> (S)-Methylmalonate semialdehyde + NADH + H+ (R05066, EC 1.1.1.31). Catalysed by 3-hydroxyisobutyrate dehydrogenase: 109512019, hibadhb (109525634).
  (S)-Methylmalonate semialdehyde <=> Propanoyl-CoA. (S)-Methylmalonate semialdehyde + CoA + NAD+ <=> Propanoyl-CoA + CO2 + NADH + H+ (R00935, EC 1.2.1.27). Catalysed by malonate-semialdehyde dehydrogenase (acetylating) / methylmalonate-semialdehyde dehydrogenase: aldh6a1, 109523183.
  (S)-Methylmalonate semialdehyde <=> Methylmalonate. (S)-Methylmalonate semialdehyde + NAD+ + H2O <=> Methylmalonate + NADH + H+ (R03869, EC 1.2.1.3). Catalysed by aldehyde dehydrogenase (NAD+): 109510584, aldh2, aldh16a1, aldh3a2b; aldehyde dehydrogenase family 9 member A1: aldh9a1a.1, aldh9a1b; aldehyde dehydrogenase family 7 member A1: aldh7a1.
  (S)-Methylmalonate semialdehyde <=> Methylmalonate. Methylmalonate + Hydrogen peroxide <=> (S)-Methylmalonate semialdehyde + Oxygen + H2O (R03871, EC 1.2.3.1). Catalysed by aldehyde oxidase: aox6.
  (S)-Methylmalonate semialdehyde <=> L-3-Aminoisobutanoate. L-3-Aminoisobutanoate + 2-Oxoglutarate <=> (S)-Methylmalonate semialdehyde + L-Glutamate (R04188, EC 2.6.1.22). Catalysed by 4-aminobutyrate aminotransferase / (S)-3-amino-2-methylpropionate transaminase: abat.
  2-Methylpropanoyl-CoA <=> [Dihydrolipoyllysine-residue (2-methylpropanoyl)transferase] S-(2-methylpropanoyl)dihydrolipoyllysine. 2-Methylpropanoyl-CoA + Enzyme N6-(dihydrolipoyl)lysine <=> CoA + [Dihydrolipoyllysine-residue (2-methylpropanoyl)transferase] S-(2-methylpropanoyl)dihydrolipoyllysine (R02662, EC 2.3.1.168). Catalysed by 2-oxoisovalerate dehydrogenase E2 component (dihydrolipoyl transacylase): dbt.
  (9Z,12Z,15Z)-Octadecatrienoic acid <=> Phosphatidylcholine. Phosphatidylcholine + H2O <=> 1-Acyl-sn-glycero-3-phosphocholine + (9Z,12Z,15Z)-Octadecatrienoic acid (R07859, EC 3.1.1.4). Catalysed by phospholipase B1, membrane-associated: 109517215; cytosolic phospholipase A2: 109523190; calcium-independent phospholipase A2: pla2g6 (109511513).
  Phosphatidylcholine <=> Phosphatidate. Phosphatidylcholine + H2O <=> Phosphatidate + Choline (R01310, EC 3.1.4.4). Catalysed by phospholipase D1/2: 109529703; phospholipase D3/4: pld4 (109516023).
  Phosphatidylcholine <=> Phosphatidylserine. Phosphatidylcholine + L-Serine <=> Phosphatidylserine + Choline (R07377). Catalysed by phosphatidylserine synthase 1: 109509848, ptdss1a (109518041).
  Phenylpyruvate <=> 2-Hydroxyphenylacetate. Phenylpyruvate + Oxygen <=> 2-Hydroxyphenylacetate + CO2 (R01372, EC 1.13.11.27). Catalysed by 4-hydroxyphenylpyruvate dioxygenase: hpdb, hpda.
  Phenylpyruvate <=> 2-Hydroxy-3-phenylpropenoate (R01378, EC 5.3.2.1). Catalysed by phenylpyruvate tautomerase: mif (109524441), 109524442.
  L-Phenylalanine <=> Phenylpyruvate. L-Phenylalanine + H2O + Oxygen <=> Phenylpyruvate + Ammonia + Hydrogen peroxide (R00689, EC 1.4.3.2). Catalysed by L-amino-acid oxidase: il4i1.
  Phenylacetic acid <=> Phenylacetaldehyde. Phenylacetaldehyde + NAD+ + H2O <=> Phenylacetic acid + NADH + H+ (R02536, EC 1.2.1.5). Catalysed by aldehyde dehydrogenase (NAD(P)+): aldh3b4.
  Phenylacetic acid <=> Phenylacetaldehyde. Phenylacetaldehyde + NADP+ + H2O <=> Phenylacetic acid + NADPH + H+ (R02537, EC 1.2.1.5). Catalysed by aldehyde dehydrogenase (NAD(P)+): aldh3b4.
  3-Fumarylpyruvate <=> Fumarate + Pyruvate. 3-Fumarylpyruvate + H2O <=> Fumarate + Pyruvate (R01085, EC 3.7.1.5). Catalysed by acylpyruvate hydrolase: fahd1 (109522729).
  Gentisate aldehyde <=> 2,5-Dihydroxybenzoate. 2,5-Dihydroxybenzoate + Hydrogen peroxide <=> Gentisate aldehyde + Oxygen + H2O (R02657, EC 1.2.3.1). Catalysed by aldehyde oxidase: aox6.
  L-Phenylalanine <=> Phenethylamine. L-Phenylalanine <=> Phenethylamine + CO2 (R00699, EC 4.1.1.28). Catalysed by aromatic-L-amino-acid/L-tryptophan decarboxylase: ddc.
  L-Phenylalanine <=> L-Tyrosine. Tetrahydrobiopterin + L-Phenylalanine + Oxygen <=> Dihydrobiopterin + L-Tyrosine + H2O (R01795, EC 1.14.16.1). Catalysed by phenylalanine-4-hydroxylase: pah (109530102).
  L-Tyrosine + 3,4-Dihydroxy-L-phenylalanine <=> Dopaquinone. 3,4-Dihydroxy-L-phenylalanine + L-Tyrosine + Oxygen <=> Dopaquinone + 3,4-Dihydroxy-L-phenylalanine + H2O (R02078, EC 1.14.18.1). Catalysed by tyrosinase: 109509733, tyr.
  3-(4-Hydroxyphenyl)pyruvate <=> 2-Hydroxy-3-(4-hydroxyphenyl)propenoate (R03342, EC 5.3.2.1). Catalysed by phenylpyruvate tautomerase: mif, 109524442.
  4-Hydroxyphenylacetaldehyde <=> 4-Hydroxyphenylacetate. 4-Hydroxyphenylacetaldehyde + NAD+ + H2O <=> 4-Hydroxyphenylacetate + NADH + H+ (R02695, EC 1.2.1.5). Catalysed by aldehyde dehydrogenase (NAD(P)+): aldh3b4.
  4-Hydroxyphenylacetaldehyde <=> 4-Hydroxyphenylacetate. 4-Hydroxyphenylacetaldehyde + NADP+ + H2O <=> 4-Hydroxyphenylacetate + NADPH + H+ (R02697, EC 1.2.1.5). Catalysed by aldehyde dehydrogenase (NAD(P)+): aldh3b4.
  Mandelonitrile <=> Prunasin. Prunasin + H2O <=> Mandelonitrile + D-Glucose (R02558, EC 3.2.1.21). Catalysed by beta-glucosidase: gba3 (109507010).
  Prunasin <=> Amygdalin. Prunasin + D-Glucose <=> Amygdalin + H2O (R02985, EC 3.2.1.21). Catalysed by beta-glucosidase: gba3.
  Quercetin <=> Isoquercitrin. Isoquercitrin + H2O <=> Quercetin + beta-D-Glucose (R13065, EC 3.2.1.21). Catalysed by beta-glucosidase: gba3.
  4-Coumaryl alcohol <=> p-Hydroxyphenyl lignin (R04007, EC 1.11.1.7). Catalysed by peroxiredoxin 6: prdx6 (109532291).
  Coniferyl alcohol <=> Guaiacyl lignin (R02596, EC 1.11.1.7). Catalysed by peroxiredoxin 6: prdx6.
  Sinapyl alcohol <=> Syringyl lignin (R03919, EC 1.11.1.7). Catalysed by peroxiredoxin 6: prdx6.
  cis-Aconitate <=> Itaconate. cis-Aconitate <=> Itaconate + CO2 (R02243, EC 4.1.1.6). Catalysed by aconitate decarboxylase: acod1 (109531250).
  Citrate <=> beta-Citryl-L-glutamate. ATP + Citrate + L-Glutamate <=> ADP + Orthophosphate + beta-Citryl-L-glutamate (R10677, EC 6.3.1.17). Catalysed by beta-citrylglutamate/N-acetylaspartylglutamate synthase: rimkla (109526583).
  3-Phospho-D-glyceroyl phosphate <=> 2,3-Bisphospho-D-glycerate (R01662, EC 5.4.2.4). Catalysed by bisphosphoglycerate/phosphoglycerate mutase: bpgm.
  2,3-Bisphospho-D-glycerate <=> 3-Phospho-D-glycerate. 2,3-Bisphospho-D-glycerate + Protein histidine <=> 3-Phospho-D-glycerate + Protein N(tau)-phospho-L-histidine (R01516, EC 5.4.2.11). Catalysed by bisphosphoglycerate/phosphoglycerate mutase: bpgm.
  2,3-Bisphospho-D-glycerate <=> 2-Phospho-D-glycerate. 2,3-Bisphospho-D-glycerate + H2O <=> 2-Phospho-D-glycerate + Orthophosphate (R09532, EC 3.1.3.80). Catalysed by multiple inositol-polyphosphate phosphatase / 2,3-bisphosphoglycerate 3-phosphatase: minpp1b (109526516), 109528786.
  D-Ribulose 5-phosphate <=> D-Ribulose. ATP + D-Ribulose <=> ADP + D-Ribulose 5-phosphate (R01526, EC 2.7.1.47). Catalysed by D-ribulokinase: fggy (109520580).
  GTP <=> GMP. GTP + H2O <=> GMP + Diphosphate (R00426, EC 3.6.1.9). Catalysed by ectonucleotide pyrophosphatase/phosphodiesterase family member 1/3: enpp1, 109515147.
  GMP <=> GDP. GDP + H2O <=> GMP + Orthophosphate (R00328, EC 3.6.1.5, 3.6.1.6). Catalysed by apyrase: entpd1, entpd3; ectonucleoside triphosphate diphosphohydrolase 5/6: entpd5a (109513178); soluble calcium-activated nucleotidase 1: cant1a (109517726), cant1b (109527423); ectonucleoside triphosphate diphosphohydrolase 4: entpd4 (109525218).
  GDP <=> GTP. GTP + H2O <=> GDP + Orthophosphate (R00335, EC 3.6.1.5). Catalysed by apyrase: entpd1, entpd3.
  Guanosine 3'-diphosphate 5'-triphosphate <=> Guanosine 3',5'-bis(diphosphate). Guanosine 3'-diphosphate 5'-triphosphate + H2O <=> Guanosine 3',5'-bis(diphosphate) + Orthophosphate (R03409, EC 3.6.1.11). Catalysed by exopolyphosphatase: prune1 (109512142).
  Guanosine 3',5'-bis(diphosphate) <=> GDP. Guanosine 3',5'-bis(diphosphate) + H2O <=> GDP + Diphosphate (R00336, EC 3.1.7.2). Catalysed by guanosine-3',5'-bis(diphosphate) 3'-pyrophosphohydrolase: hddc3 (109514433).
  GDP <=> GTP. GTP + Pyruvate <=> GDP + Phosphoenolpyruvate (R00430, EC 2.7.1.40). Catalysed by pyruvate kinase: 109507641, pkma, pklr.
  GTP <=> 3',5'-Cyclic GMP. GTP <=> 3',5'-Cyclic GMP + Diphosphate (R00434, EC 4.6.1.1, 4.6.1.2). Catalysed by adenylate cyclase 1: 109521217; adenylate cyclase 2: adcy2b (109508262), adcy2a (109521934); adenylate cyclase 3: 109516699, adcy3a (109521893); adenylate cyclase 4: 109516520; adenylate cyclase 5: 109521852; adenylate cyclase 6: 109528542; adenylate cyclase 7: adcy7 (109513976); adenylate cyclase 8: 109518125, adcy8 (109518881); adenylate cyclase 9: adcy9a (109527326), adcy9b (109532550); guanylate cyclase soluble subunit alpha: gucy1a1 (109511512), gucy1a2 (109525417); guanylate cyclase soluble subunit beta: gucy1b1 (109511501); heat-stable enterotoxin receptor: gucy2cb (109512274), gucy2ca (109516411); guanylate cyclase 2D/E: gucy2d (109512405), 109516536; guanylate cyclase 2F: gc2 (109506978), gucy2f (109526187); atrial natriuretic peptide receptor 1: npr1 (109512127); atrial natriuretic peptide receptor 2: 109506964, 109522044, npr2 (109527094); guanylate cyclase 2G: gucy2g (109512143).
  3',5'-Cyclic GMP <=> GMP. 3',5'-Cyclic GMP + H2O <=> GMP (R01234, EC 3.1.4.17, 3.1.4.35). Catalysed by rod cGMP-specific 3',5'-cyclic phosphodiesterase subunit alpha: pde6a (109524268); cGMP-inhibited 3',5'-cyclic phosphodiesterase B: pde3b (109525876); dual 3',5'-cyclic-AMP and -GMP phosphodiesterase 11: pde11al (109525644), pde11a (109531205); calcium/calmodulin-dependent 3',5'-cyclic nucleotide phosphodiesterase: pde1b (109510644), pde1a (109517047), pde1cb (109520472); rod cGMP-specific 3',5'-cyclic phosphodiesterase subunit beta: pde6b (109517094); cone cGMP-specific 3',5'-cyclic phosphodiesterase subunit alpha': 109509942, pde6c (109523892); retinal rod rhodopsin-sensitive cGMP 3',5'-cyclic phosphodiesterase subunit delta: pde6d (109516959); retinal rod rhodopsin-sensitive cGMP 3',5'-cyclic phosphodiesterase subunit gamma: pde6gb (109518566); retinal cone rhodopsin-sensitive cGMP 3',5'-cyclic phosphodiesterase subunit gamma: 109510974; cGMP-specific 3',5'-cyclic phosphodiesterase: pde5ab (109520345); cGMP-dependent 3',5'-cyclic phosphodiesterase: pde2a (109525419); cAMP and cAMP-inhibited cGMP 3',5'-cyclic phosphodiesterase 10: pde10a (109516128); cGMP-inhibited 3',5'-cyclic phosphodiesterase A: pde3a (109507618), 109525444.
  Guanine <=> GMP. GMP + Diphosphate <=> Guanine + 5-Phospho-alpha-D-ribose 1-diphosphate (R01229, EC 2.4.2.8). Catalysed by hypoxanthine phosphoribosyltransferase: hprt1l (109507624), hprt1 (109524470).
  Xanthine <=> Xanthosine 5'-phosphate. Xanthosine 5'-phosphate + Diphosphate <=> Xanthine + 5-Phospho-alpha-D-ribose 1-diphosphate (R02142, EC 2.4.2.8). Catalysed by hypoxanthine phosphoribosyltransferase: hprt1l, hprt1.
  Xanthosine 5'-phosphate <=> Xanthosine. Xanthosine 5'-phosphate + H2O <=> Xanthosine + Orthophosphate (R02719, EC 3.1.3.5). Catalysed by 5'-nucleotidase: nt5m, nt5c2l1, 109523348; 5'-nucleotidase: nt5e.
  1,7-Dimethylxanthine <=> 5-Acetylamino-6-formylamino-3-methyluracil (R07940, EC 2.3.1.5). Catalysed by arylamine N-acetyltransferase: 109514002.
  1,7-Dimethylxanthine <=> 1,7-Dimethyluric acid. 1,7-Dimethylxanthine + Oxygen + H2O <=> 1,7-Dimethyluric acid + Hydrogen peroxide (R07977, EC 1.17.3.2). Catalysed by xanthine dehydrogenase/oxidase: xdh.
  dGTP <=> dGMP. dGTP + H2O <=> dGMP + Diphosphate (R01855, EC 3.6.1.-). Catalysed by XTP/dITP diphosphohydrolase: itpa (109531982).
  Deoxyguanosine <=> dGMP. ATP + Deoxyguanosine <=> ADP + dGMP (R01967, EC 2.7.1.113). Catalysed by deoxycitidine/deoxyadenosine/deoxyguanosine kinase: dck (109525557); deoxyguanosine kinase: 109510736.
  Deoxyguanosine <=> dGMP. dGMP + H2O <=> Deoxyguanosine + Orthophosphate (R01968, EC 3.1.3.5, 3.1.3.89). Catalysed by 5'-nucleotidase: nt5m, nt5c2l1, 109523348; 5'-deoxynucleotidase: hddc2 (109527873); 5'-nucleotidase: nt5e.
  Dihydrofolate <=> Folate. Dihydrofolate + NAD+ <=> Folate + NADH + H+ (R02235, EC 1.5.1.3). Catalysed by dihydrofolate reductase: dhfr, 109530461.
  Folate <=> Tetrahydrofolate. Tetrahydrofolate + 2 NAD+ <=> Folate + 2 NADH + 2 H+ (R00937, EC 1.5.1.3). Catalysed by dihydrofolate reductase: dhfr, 109530461.
  5,10-Methylenetetrahydrofolate <=> 5-Methyltetrahydrofolate. 5-Methyltetrahydrofolate + NADP+ <=> 5,10-Methylenetetrahydrofolate + NADPH + H+ (R01224, EC 1.5.1.53). Catalysed by methylenetetrahydrofolate reductase (NADPH): mthfr (109528734).
  Tetrahydrofolate <=> Folinic acid. Folinic acid + L-Glutamate <=> Tetrahydrofolate + N-Formyl-L-glutamate (R03189, EC 2.1.2.5). Catalysed by glutamate formiminotransferase / formiminotetrahydrofolate cyclodeaminase: ftcd.
  Folinic acid <=> 5,10-Methenyltetrahydrofolate. ATP + Folinic acid + H+ <=> ADP + Orthophosphate + 5,10-Methenyltetrahydrofolate (R02301, EC 6.3.3.2). Catalysed by 5-formyltetrahydrofolate cyclo-ligase: mthfs (109508201).
  5,10-Methenyltetrahydrofolate <=> 5-Formiminotetrahydrofolate. 5-Formiminotetrahydrofolate + H+ <=> 5,10-Methenyltetrahydrofolate + Ammonia (R02302, EC 4.3.1.4). Catalysed by glutamate formiminotransferase / formiminotetrahydrofolate cyclodeaminase: ftcd.
  Tetrahydrofolate <=> 10-Formyltetrahydrofolate. L-Methionyl-tRNA + 10-Formyltetrahydrofolate <=> Tetrahydrofolate + N-Formylmethionyl-tRNA (R03940, EC 2.1.2.9). Catalysed by methionyl-tRNA formyltransferase: mtfmt (109529780).
  Tetrahydrofolate <=> 5,10-Methenyltetrahydrofolate. 5'-Phosphoribosylglycinamide + 5,10-Methenyltetrahydrofolate + H2O <=> 5'-Phosphoribosyl-N-formylglycinamide + Tetrahydrofolate (R04326, EC 2.1.2.2). Catalysed by phosphoribosylamine--glycine ligase / phosphoribosylglycinamide formyltransferase / phosphoribosylformylglycinamidine cyclo-ligase: gart.
  Folate <=> Tetrahydrofolate. Tetrahydrofolate + 2 NADP+ <=> Folate + 2 NADPH + 2 H+ (R00940, EC 1.5.1.3). Catalysed by dihydrofolate reductase: dhfr, 109530461.
  Dihydrofolate <=> Folate. Dihydrofolate + NADP+ <=> Folate + NADPH + H+ (R02236, EC 1.5.1.3). Catalysed by dihydrofolate reductase: dhfr, 109530461.
  L-Methionine <=> 4-Methylthio-2-oxobutanoic acid. L-Methionine + H2O + Oxygen <=> 4-Methylthio-2-oxobutanoic acid + Ammonia + Hydrogen peroxide (R00648, EC 1.4.3.2). Catalysed by L-amino-acid oxidase: il4i1.
  Methanethiol <=> Hydrogen sulfide. Methanethiol + Oxygen + H2O <=> Hydrogen sulfide + Formaldehyde + Hydrogen peroxide (R01851, EC 1.8.3.4). Catalysed by methanethiol oxidase: selenbp1 (109512140).
  Thiosulfate <=> Sulfite. Thiosulfate + Cyanide ion <=> Sulfite + Thiocyanate (R01931, EC 2.8.1.1). Catalysed by thiosulfate/3-mercaptopyruvate sulfurtransferase: 109520280, 109520287.
  ADP <=> AMP. ADP + H2O <=> AMP + Orthophosphate (R00122, EC 3.6.1.5). Catalysed by apyrase: entpd1, entpd3.
  AMP <=> Adenosine. ATP + Adenosine <=> ADP + AMP (R00185, EC 2.7.1.20). Catalysed by adenosine kinase: 109513409.
  Adenosine <=> Adenine. Adenosine + Orthophosphate <=> Adenine + alpha-D-Ribose 1-phosphate (R01561, EC 2.4.2.1). Catalysed by purine-nucleoside/S-methyl-5'-thioadenosine phosphorylase / adenosine deaminase: lacc1.
  AMP <=> Adenine. AMP + Diphosphate <=> Adenine + 5-Phospho-alpha-D-ribose 1-diphosphate (R00190, EC 2.4.2.7). Catalysed by adenine phosphoribosyltransferase: aprt (109517128).
  P1,P4-Bis(5'-adenosyl)tetraphosphate <=> ATP. P1,P4-Bis(5'-adenosyl)tetraphosphate + H2O <=> ATP + AMP (R00184, EC 3.6.1.17). Catalysed by bis(5'-nucleosidyl)-tetraphosphatase: nudt2 (109522578).
  ATP <=> AMP. ATP + H2O <=> AMP + Diphosphate (R00087, EC 3.6.1.9). Catalysed by ectonucleotide pyrophosphatase/phosphodiesterase family member 1/3: enpp1, 109515147.
  ATP <=> 3',5'-Cyclic AMP. ATP <=> 3',5'-Cyclic AMP + Diphosphate (R00089, EC 4.6.1.1). Catalysed by adenylate cyclase 1: 109521217; adenylate cyclase 2: adcy2b, adcy2a; adenylate cyclase 3: 109516699, adcy3a; adenylate cyclase 4: 109516520; adenylate cyclase 5: 109521852; adenylate cyclase 6: 109528542; adenylate cyclase 7: adcy7; adenylate cyclase 8: 109518125, adcy8; adenylate cyclase 9: adcy9a, adcy9b.
  3',5'-Cyclic AMP <=> AMP. 3',5'-Cyclic AMP + H2O <=> AMP (R00191, EC 3.1.4.17, 3.1.4.53). Catalysed by cGMP-inhibited 3',5'-cyclic phosphodiesterase B: pde3b; dual 3',5'-cyclic-AMP and -GMP phosphodiesterase 11: pde11al, pde11a; calcium/calmodulin-dependent 3',5'-cyclic nucleotide phosphodiesterase: pde1b, pde1a, pde1cb; cGMP-dependent 3',5'-cyclic phosphodiesterase: pde2a; high affinity cAMP-specific 3',5'-cyclic phosphodiesterase 7: pde7a (109530949), pde7b (109531713); high affinity cAMP-specific and IBMX-insensitive 3',5'-cyclic phosphodiesterase 8: pde8b (109520590), pde8a (109525739); cAMP and cAMP-inhibited cGMP 3',5'-cyclic phosphodiesterase 10: pde10a; cGMP-inhibited 3',5'-cyclic phosphodiesterase A: pde3a, 109525444.
  dATP <=> dADP. dATP + Pyruvate <=> dADP + Phosphoenolpyruvate (R01138, EC 2.7.1.40). Catalysed by pyruvate kinase: 109507641, pkma, pklr.
  dADP <=> dAMP. ATP + dAMP <=> ADP + dADP (R01547, EC 2.7.4.3). Catalysed by adenylate kinase: ak5, ak7a, ak2, ak4, ak8, ak7b, ak1; adenylate kinase: ak6; adenylate/nucleoside-diphosphate kinase: ak9.
  dAMP <=> Deoxyadenosine. dAMP + H2O <=> Deoxyadenosine + Orthophosphate (R02088, EC 3.1.3.5, 3.1.3.89). Catalysed by 5'-nucleotidase: nt5m, nt5c2l1, 109523348; 5'-deoxynucleotidase: hddc2; 5'-nucleotidase: nt5e.
  Deoxyadenosine <=> Deoxyinosine. Deoxyadenosine + H2O <=> Deoxyinosine + Ammonia (R02556, EC 3.5.4.4). Catalysed by adenosine deaminase: ada; adenosine deaminase CECR1: ada2b, ada2a.
  dAMP <=> Deoxyadenosine. ATP + Deoxyadenosine <=> ADP + dAMP (R02089, EC 2.7.1.76). Catalysed by deoxycitidine/deoxyadenosine/deoxyguanosine kinase: dck.
  Sulfite <=> Sulfate. Sulfite + Oxygen + H2O <=> Sulfate + Hydrogen peroxide (R00533, EC 1.8.3.1). Catalysed by sulfite oxidase: suox (109522622).
  Hydrogen sulfide <=> S-Sulfanylglutathione. Hydrogen sulfide + Glutathione + Quinone <=> S-Sulfanylglutathione + Hydroquinone (R11929, EC 1.8.5.8). Catalysed by eukaryotic sulfide quinone oxidoreductase: sqor (109507584).
  S-Sulfanylglutathione <=> Sulfite. S-Sulfanylglutathione + Oxygen + H2O <=> Glutathione + Sulfite (R08678, EC 1.13.11.18). Catalysed by sulfur dioxygenase: ethe1 (109513105).
  Cob(I)yrinate a,c diamide <=> Adenosyl cobyrinate a,c diamide. Cob(I)yrinate a,c diamide + ATP <=> Adenosyl cobyrinate a,c diamide + Triphosphate (R05220, EC 2.5.1.17). Catalysed by cob(I)alamin adenosyltransferase: mmab.
  1-(5'-Phosphoribosyl)-5-amino-4-imidazolecarboxamide <=> 5-Amino-4-imidazolecarboxyamide. 1-(5'-Phosphoribosyl)-5-amino-4-imidazolecarboxamide + Diphosphate <=> 5-Amino-4-imidazolecarboxyamide + 5-Phospho-alpha-D-ribose 1-diphosphate (R04378, EC 2.4.2.7). Catalysed by adenine phosphoribosyltransferase: aprt.
  IMP <=> Hypoxanthine. IMP + Diphosphate <=> Hypoxanthine + 5-Phospho-alpha-D-ribose 1-diphosphate (R01132, EC 2.4.2.8). Catalysed by hypoxanthine phosphoribosyltransferase: hprt1l, hprt1.
  IMP <=> GMP. IMP + Ammonia + NADP+ <=> GMP + NADPH + H+ (R01134, EC 1.7.1.7). Catalysed by GMP reductase: gmpr2 (109508523), gmpr (109528069).
  Dimethylallyl diphosphate <=> tRNA containing 6-isopentenyladenosine. Dimethylallyl diphosphate + tRNA adenine <=> Diphosphate + tRNA containing 6-isopentenyladenosine (R01122, EC 2.5.1.75). Catalysed by tRNA dimethylallyltransferase: trit1 (109519641).
  3-Methyl-2-oxobutanoic acid <=> [Dihydrolipoyllysine-residue (2-methylpropanoyl)transferase] S-(2-methylpropanoyl)dihydrolipoyllysine. 3-Methyl-2-oxobutanoic acid + Enzyme N6-(lipoyl)lysine <=> [Dihydrolipoyllysine-residue (2-methylpropanoyl)transferase] S-(2-methylpropanoyl)dihydrolipoyllysine + CO2 (R01701, EC 1.2.4.4). Catalysed by 2-oxoisovalerate dehydrogenase E1 component subunit alpha: bckdha; 2-oxoisovalerate dehydrogenase E1 component subunit beta: bckdhb.
  2-Oxobutanoate <=> 2-(alpha-Hydroxypropyl)thiamine diphosphate. 2-Oxobutanoate + Thiamin diphosphate <=> 2-(alpha-Hydroxypropyl)thiamine diphosphate + CO2 (R10996, EC 1.2.4.4). Catalysed by 2-oxoisovalerate dehydrogenase E1 component subunit alpha: bckdha; 2-oxoisovalerate dehydrogenase E1 component subunit beta: bckdhb.
  2-(alpha-Hydroxypropyl)thiamine diphosphate <=> Enzyme N6-(S-propyldihydrolipoyl)lysine. 2-(alpha-Hydroxypropyl)thiamine diphosphate + Enzyme N6-(lipoyl)lysine <=> Enzyme N6-(S-propyldihydrolipoyl)lysine + Thiamin diphosphate (R10997, EC 1.2.4.4). Catalysed by 2-oxoisovalerate dehydrogenase E1 component subunit alpha: bckdha; 2-oxoisovalerate dehydrogenase E1 component subunit beta: bckdhb.
  (S)-3-Methyl-2-oxopentanoic acid <=> [Dihydrolipoyllysine-residue (2-methylpropanoyl)transferase] S-(2-methylbutanoyl)dihydrolipoyllysine. (S)-3-Methyl-2-oxopentanoic acid + Enzyme N6-(lipoyl)lysine <=> [Dihydrolipoyllysine-residue (2-methylpropanoyl)transferase] S-(2-methylbutanoyl)dihydrolipoyllysine + CO2 (R04225, EC 1.2.4.4). Catalysed by 2-oxoisovalerate dehydrogenase E1 component subunit alpha: bckdha; 2-oxoisovalerate dehydrogenase E1 component subunit beta: bckdhb.
  (S)-2-Methylbutanoyl-CoA <=> [Dihydrolipoyllysine-residue (2-methylpropanoyl)transferase] S-(2-methylbutanoyl)dihydrolipoyllysine. (S)-2-Methylbutanoyl-CoA + Enzyme N6-(dihydrolipoyl)lysine <=> CoA + [Dihydrolipoyllysine-residue (2-methylpropanoyl)transferase] S-(2-methylbutanoyl)dihydrolipoyllysine (R03174, EC 2.3.1.168). Catalysed by 2-oxoisovalerate dehydrogenase E2 component (dihydrolipoyl transacylase): dbt.
  alpha-D-Glucose <=> D-Fructose (R00878, EC 5.3.1.5). Catalysed by xylose isomerase: 109507069.
  D-Fructose <=> D-Fructose 6-phosphate. ATP + D-Fructose <=> ADP + D-Fructose 6-phosphate (R00760, EC 2.7.1.1). Catalysed by hexokinase: 109512623, 109513389, hk2, hk1.
  D-Fructose <=> D-Fructose 1-phosphate. ATP + D-Fructose <=> ADP + D-Fructose 1-phosphate (R00866, EC 2.7.1.3). Catalysed by ketohexokinase: khk (109522373).
  D-Fructose 1-phosphate <=> Glycerone phosphate. D-Fructose 1-phosphate <=> Glycerone phosphate + D-Glyceraldehyde (R02568, EC 4.1.2.13). Catalysed by fructose-bisphosphate aldolase, class I: aldocb, aldoca, aldob, aldoab.
  alpha-D-Glucose <=> beta-D-Glucose (R01602, EC 5.1.3.3). Catalysed by aldose 1-epimerase: galm.
  beta-D-Glucose <=> beta-D-Glucose 6-phosphate. ATP + beta-D-Glucose <=> ADP + beta-D-Glucose 6-phosphate (R01600, EC 2.7.1.1, 2.7.1.2). Catalysed by hexokinase: 109512623, 109513389, hk2, hk1; glucokinase: gck.
  beta-D-Glucose <=> beta-D-Glucose 6-phosphate. beta-D-Glucose + ADP <=> beta-D-Glucose 6-phosphate + AMP (R09086, EC 2.7.1.147). Catalysed by ADP-dependent glucokinase: adpgk, adpgk2.
  alpha-D-Glucose <=> Dextrin. Dextrin + H2O <=> D-Glucose + Dextrin (R01791, EC 3.2.1.3). Catalysed by maltase-glucoamylase: si (109525537).
  alpha-D-Glucose 6-phosphate <=> alpha-D-Glucose. alpha-D-Glucose 6-phosphate + H2O <=> alpha-D-Glucose + Orthophosphate (R01788, EC 3.1.3.9). Catalysed by glucose-6-phosphatase: g6pc1a.2 (109512415), g6pc1a.1 (109512421), g6pc3 (109513332).
  (Man)1 (Ser/Thr)1 <=> (GlcNAc)1 (Man)1 (Ser/Thr)1. UDP-N-acetyl-D-glucosamine + G13027 <=> UDP + G13026 (R07619, EC 2.4.1.-). Catalysed by beta-1,2-N-acetylglucosaminyltransferase: 109515106, pomgnt1 (109523457).
  (GlcNAc)1 (Man)1 (Ser/Thr)1 <=> (GlcNAc)2 (Man)1 (Ser/Thr)1. UDP-N-acetyl-D-glucosamine + G13026 <=> UDP + G13028 (R07621, EC 2.4.1.-). Catalysed by mannosyl alpha-1,6-glycoprotein beta-1,6-N-acetyl-glucosaminyltransferase, isozyme B: 109514891.
  CTP <=> CMP. CTP + H2O <=> CMP + Diphosphate (R00515, EC 3.6.1.9, 3.6.1.-). Catalysed by ectonucleotide pyrophosphatase/phosphodiesterase family member 1/3: enpp1, 109515147; putative bifunctional nucleoside triphosphate pyrophosphatase / methyltransferase: asmtl (109510215).
  CMP <=> Cytidine. CMP + H2O <=> Cytidine + Orthophosphate (R00511, EC 3.1.3.5, 3.1.3.91). Catalysed by 5'-nucleotidase: nt5m, nt5c2l1, 109523348; 5'-nucleotidase: nt5e; 7-methylguanosine nucleotidase: nt5c3a (109512223), nt5c3b (109532408).
  Cytidine <=> Uridine. Cytidine + H2O <=> Uridine + Ammonia (R01878, EC 3.5.4.5). Catalysed by cytidine deaminase: cda (109522226).
  Malonate <=> Malonyl-CoA. ATP + Malonate + CoA <=> AMP + Diphosphate + Malonyl-CoA (R12300, EC 6.2.1.76, 6.2.1.-). Catalysed by malonyl-CoA/methylmalonyl-CoA synthetase: acsf3.
  Uracil <=> Pseudouridine 5'-phosphate. Uracil + D-Ribose 5-phosphate <=> Pseudouridine 5'-phosphate + H2O (R01055, EC 4.2.1.70). Catalysed by pseudouridylate synthase / pseudouridine kinase: 109530857.
  CMP <=> Cytidine. ATP + Cytidine <=> ADP + CMP (R00513, EC 2.7.1.48). Catalysed by uridine kinase: uckl1a (109513034), uckl1b (109515001), uck1 (109517158), uck2b (109521208), 109523519.
  CMP <=> Cytidine. UTP + Cytidine <=> UDP + CMP (R00516). Catalysed by uridine kinase: uckl1a, uckl1b, uck1, uck2b, 109523519.
  CMP <=> Cytidine. GTP + Cytidine <=> GDP + CMP (R00517, EC 2.7.1.48). Catalysed by uridine kinase: uckl1a, uckl1b, uck1, uck2b, 109523519.
  CMP <=> Cytidine. dATP + Cytidine <=> dADP + CMP (R01548). Catalysed by uridine kinase: uckl1a, uckl1b, uck1, uck2b, 109523519.
  CMP <=> Cytidine. dGTP + Cytidine <=> dGDP + CMP (R02091). Catalysed by uridine kinase: uckl1a, uckl1b, uck1, uck2b, 109523519.
  CMP <=> Cytidine. dCTP + Cytidine <=> dCDP + CMP (R02371). Catalysed by uridine kinase: uckl1a, uckl1b, uck1, uck2b, 109523519.
  CMP <=> Cytidine. dUTP + Cytidine <=> dUDP + CMP (R02372). Catalysed by uridine kinase: uckl1a, uckl1b, uck1, uck2b, 109523519.
  CTP <=> CDP. CTP + H2O <=> CDP + Orthophosphate (R00569, EC 3.6.1.5). Catalysed by apyrase: entpd1, entpd3.
  CDP <=> CMP. ATP + CMP <=> ADP + CDP (R00512, EC 2.7.4.14). Catalysed by UMP-CMP kinase: cmpk1; UMP-CMP kinase 2, mitochondrial: cmpk2.
